One subsystem of output (mishakula-group/BioEMMA_article), a genome-scale metabolic model of an organism or community that the file does not name: 3 reactions and 5 genes.

1. L-Threonine:NAD+ oxidoreductase, EC 1.1.1.103
   NAD + L-Threonine → H+ + NADH + L-2-Amino-acetoacetate  (cytosol)
   Genes: BJKHBEAE_00851 or BJKHBEAE_01254 or BJKHBEAE_02161 or BJKHBEAE_02963

2. L-2-amino-3-oxobutanoate decarboxylation (spontaneous)
   H+ + L-2-Amino-acetoacetate → CO2 + Aminoacetone  (cytosol)

3. (R)-1-Aminopropan-2-ol:NAD+ oxidoreductase, EC 1.1.1.75
   NAD + 1-Aminopropan-2-ol ⇌ H+ + NADH + Aminoacetone  (cytosol)
   Genes: BJKHBEAE_03241

Subsystem: aminopropanol phosphate biosynthesis II